One subsystem of SRR9275484.asm1 (Gibbons-Lab/2021_microbiome_course_data), a genome-scale metabolic model of an organism or community that the file does not name: 5 reactions and 4 genes.
The model file names no subsystems; reactions are grouped by the subsystem or pathway that their identifiers have in BiGG, VMH, KEGG or MetaCyc, so a group may be only a fragment of its pathway.

reaction | equation | compartment | EC | gene rule | PMID
Dihydrodipicolinate reductase (NADH) reversible | 2,3-Dihydrodipicolinate + H+ + NADH -> NAD+ + 2,3,4,5-Tetrahydrodipicolinate | cytosol | 1.3.1.26 | k141_22_75 | -
L-2,3,4,5-tetrahydrodipicolinate N2-acetyltransferase | Acetyl-CoA + H2O + 2,3,4,5-Tetrahydrodipicolinate <-> CoA + N-Acetyl-L-2-amino-6-oxopimelate | cytosol | 2.3.1.-, 2.3.1.89 | k141_87_94 | -
E N-acetyl-L,L-diaminopimelate aminotransferase | L-Glutamate + N-Acetyl-L-2-amino-6-oxopimelate <-> 2-Oxoglutarate + N6-Acetyl-LL-2,6-diaminoheptanedioate | cytosol | 2.6.1.- | k141_114_23 | -
AACT | Acetyl-CoA + 2-Oxoglutarate + H2O + 2 H+ <-> CoA + 2 Hydroxybutane 1 2 4 tricarboxylate C7H7O7 | cytosol | - | k141_92_6 | -
HICITD | Homoisocitrate C7H7O7 + NAD+ <-> 2 Oxoadipate + CO2 + 3 H+ + NADH | cytosol | - | k141_92_6 | -

Genes: k141_92_6, k141_114_23, k141_22_75, k141_87_94

Subsystem: Lysine biosynthesis